One subsystem of Path2Models BMID000000141312, a genome-scale metabolic model of Metallosphaera cuprina (strain Ar-4): 1 reaction and 4 genes.
The model assigns no subsystems; reactions are grouped by the KEGG pathway of their KEGG reaction, so a group may be only a fragment of its pathway. Arrows are two-way because the pipeline did not curate directions.

1. Urea amidohydrolase, EC 3.5.1.5
   2 H(+) + urea + H2O <-> CO(2) + 2 NH4(+)  (intracellular)
   Genes: ureC [Mcup_0917] or MCUP_RS04610 [Mcup_0918] or MetaCyc_GHTI_941_MONOMER or MetaCyc_GHTI_942_MONOMER

Subsystem: Atrazine degradation